One subsystem of Capsella_grandiflora_SEED_model (dengxiao01/model_contorl), a genome-scale metabolic model of Capsella grandiflora: 11 reactions and 7 genes.
The model file names no subsystems; reactions are grouped by the subsystem or pathway that their identifiers have in BiGG, VMH, KEGG or MetaCyc, so a group may be only a fragment of its pathway.

reaction | equation | compartment | EC | gene rule | PMID
ATP thiamine diphosphotransferase | ATP + Thiamin -> AMP + TPP + H+ | cytosol_0 | 2.7.6.2 | Cagra.27156s0001.1 | -
ATP thiamine diphosphate phosphotransferase | ATP + TPP <-> ADP + Thiamin triphosphate | cytosol_0 | 2.7.4.15, 2.7.6.2 | unknown gene | -
Thiamin-triphosphate phosphohydrolase | H2O + Thiamin triphosphate -> Phosphate + TPP + H+ | cytosol_0 | 3.6.1.28 | unknown gene | -
thiamin monophosphate phosphohydrolase | Phosphate + Thiamin <-> H2O + Thiamine phosphate | cytosol_0 | 3.1.3.-, 3.1.3.100, 3.1.3.2 | unknown gene | -
thiamin monophosphate phosphohydrolase d0 | Phosphate + Thiamin <-> H2O + Thiamine phosphate | stroma_0 | 3.1.3.-, 3.1.3.100, 3.1.3.2 | unknown gene | -
ATP:4-amino-5-hydroxymethyl-2-methylpyrimidine 5-phosphotransferase | ATP + Toxopyrimidine -> ADP + H+ + 4-Amino-5-phosphomethyl-2-methylpyrimidine | stroma_0 | 2.7.1.49 | Cagra.0114s0010.1 | -
ATP:4-amino-2-methyl-5-phosphomethylpyrimidine phosphotransferase | ATP + H+ + 4-Amino-5-phosphomethyl-2-methylpyrimidine <-> ADP + 4-Amino-2-methyl-5-diphosphomethylpyrimidine | stroma_0 | 2.7.4.7 | Cagra.0114s0010.1 or Cagra.0114s0010.1 | -
2 methyl 4 amino 5 hydroxymethylpyrimidine diphosphate 4 methyl 5 2 phosphoethyl thiazole 2 methyl 4 aminopyridine 5 methenyltransferase d0 | 4-Methyl-5--2-phosphoethyl-thiazole + 4-Amino-2-methyl-5-diphosphomethylpyrimidine -> PPi + Thiamine phosphate | stroma_0 | 2.5.1.3 | Cagra.0114s0010.1 | -
thiC gene name d0 | S-Adenosyl-L-methionine + AIR <-> Formate + L-Methionine + 2 H+ + CO + 4-Amino-5-phosphomethyl-2-methylpyrimidine + 5'-Deoxyadenosine | stroma_0 | 4.1.99.17 | Cagra.1619s0004.1 | -
ATP:4-methyl-5-(2-hydroxyethyl)-thiazole 2-phosphotransferase | ATP + 4-Methyl-5--2-hydroxyethyl-thiazole -> ADP + H+ + 4-Methyl-5--2-phosphoethyl-thiazole | cytosol_0 | 2.7.1.50 | Cagra.0026s0012.1 | -
1-Deoxy-D-xylulose-5-phosphate pyruvate-lyase (carboxylating) | Pyruvate + H+ + Glyceraldehyde3-phosphate -> CO2 + 1-deoxy-D-xylulose5-phosphate | stroma_0 | 2.2.1.7 | Cagra.1954s0006.1 or Cagra.7526s0017.1 or Cagra.3366s0017.1 | -

Genes: Cagra.27156s0001.1, Cagra.0114s0010.1, Cagra.0026s0012.1, Cagra.1954s0006.1, Cagra.7526s0017.1, Cagra.3366s0017.1, Cagra.1619s0004.1

Subsystem: Thiamine metabolism